Path2Models BMID000000140366: Glycosphingolipid biosynthesis - ganglio series
Organism: Shewanella amazonensis (strain ATCC BAA-1098 / SB2B)
2 reactions and 1 gene.
The model assigns no subsystems; reactions are grouped by the KEGG pathway of their KEGG reaction, so a group may be only a fragment of its pathway. Arrows are two-way because the pipeline did not curate directions.

- H(+) + UDP + beta-D-GalNAc-(1->4)-[alpha-Neu5Ac-(2->3)]-beta-D-Gal-(1->4)-beta-D-Glc-(1<->1')-Cer <=> UDP-N-acetyl-alpha-D-galactosamine + alpha-N-acetylneuraminyl-(2->3)-alpha-D-galactosyl-(1->4)-beta-D-glucosyl-(1<->1)-ceramide in the intracellular. (N-Acetylneuraminyl)-galactosylglucosylceramide N-acetylgalactosaminyltransferase (EC 2.4.1.165, 2.4.1.92), encoded by Sama_0943. KEGG R04584, R04615.
- H2O + beta-D-GalNAc-(1->4)-[alpha-Neu5Ac-(2->3)]-beta-D-Gal-(1->4)-beta-D-Glc-(1<->1')-Cer <=> N-acetyl-D-galactosamine + alpha-N-acetylneuraminyl-(2->3)-alpha-D-galactosyl-(1->4)-beta-D-glucosyl-(1<->1)-ceramide in the intracellular. N-Acetyl-D-galactosaminyl-(N-acetylneuraminyl)-D-galactosyl-D- glucosylceramide N-acetylhexosaminohydrolase (EC 3.2.1.52), encoded by Sama_0943. KEGG R04586, R06004.